# Metabolic pathways - Rhodococcus sp. B7740 (part 9 of 9)
KEGG pathway rhb01100
Organism: Rhodococcus sp. B7740 (Prokaryotes > Bacteria > Actinomycetota > Rhodococcus)
The steps and any description are KEGG's general ones. This genome's genes are matched to them by orthology.

[Further reactions]
* L-Fuculose 1-phosphate <=> Glycerone phosphate. L-Fuculose 1-phosphate <=> Glycerone phosphate + (S)-Lactaldehyde (R02262, EC 4.1.2.17). Catalysed by L-fuculose-phosphate aldolase: NY08_4012.
* Nitroalkane <=> Nitrite. Ethylnitronate + Oxygen + Reduced FMN <=> Acetaldehyde + Nitrite + FMN + H2O (R00025, EC 1.13.12.16). Catalysed by nitronate monooxygenase: NY08_451.
* Peptide <=> L-Proline. Peptide + H2O <=> L-Proline + Peptide (R00135, EC 3.4.11.5). Catalysed by proline iminopeptidase: NY08_5221, NY08_619.
* 4-Carboxy-4-hydroxy-2-oxoadipate <=> Oxaloacetate. 4-Carboxy-4-hydroxy-2-oxoadipate <=> Oxaloacetate + Pyruvate (R00350, EC 4.1.3.17). Catalysed by 4-hydroxy-4-methyl-2-oxoglutarate aldolase: NY08_2525.
* 4-Hydroxy-2-oxoglutarate <=> Glyoxylate. 4-Hydroxy-2-oxoglutarate <=> Pyruvate + Glyoxylate (R00470, EC 4.1.3.42). Catalysed by 2-dehydro-3-deoxyphosphogluconate aldolase / (4S)-4-hydroxy-2-oxoglutarate aldolase: NY08_170, NY08_4977.
* L-Asparagine <=> L-Aspartate. L-Asparagine + H2O <=> L-Aspartate + Ammonia (R00485, EC 3.5.1.1). Catalysed by L-asparaginase: NY08_4618.
* Formamide <=> Ammonia. Formamide + H2O <=> Formate + Ammonia (R00524, EC 3.5.1.49). Catalysed by formamidase: NY08_3816.
* L-Asparagine <=> L-Aspartate. ATP + L-Aspartate + L-Glutamine + H2O <=> AMP + Diphosphate + L-Asparagine + L-Glutamate (R00578, EC 6.3.5.4). Catalysed by asparagine synthase (glutamine-hydrolysing): NY08_648.
* ITP <=> IMP. ITP + H2O <=> IMP + Diphosphate (R00720, EC 3.6.1.66). Catalysed by XTP/dITP diphosphohydrolase: NY08_293; nucleoside triphosphate diphosphatase: NY08_2315.
* ITP <=> IDP. ATP + IDP <=> ADP + ITP (R00722, EC 2.7.4.6). Catalysed by nucleoside-diphosphate kinase: NY08_407.
* Ethanol <=> Acetaldehyde. Ethanol + NADP+ <=> Acetaldehyde + NADPH + H+ (R00746, EC 1.1.1.2). Catalysed by alcohol dehydrogenase (NADP+): NY08_4682.
* Ethanol <=> Acetaldehyde. Ethanol + NAD+ <=> Acetaldehyde + NADH + H+ (R00754, EC 1.1.1.1). Catalysed by alcohol dehydrogenase, propanol-preferring: NY08_2140, NY08_2946.
* Mannitol <=> D-Fructose. Mannitol + NAD+ <=> D-Fructose + NADH + H+ (R00868, EC 1.1.1.67). Catalysed by mannitol 2-dehydrogenase: NY08_122, NY08_3279.
* D-Sorbitol <=> D-Fructose. D-Sorbitol + NAD+ <=> D-Fructose + NADH + H+ (R00875, EC 1.1.1.14). Catalysed by L-iditol 2-dehydrogenase: NY08_22, NY08_3278.
* Dolichyl phosphate D-mannose <=> GDP-mannose + Dolichyl phosphate. GDP-mannose + Dolichyl phosphate <=> GDP + Dolichyl phosphate D-mannose (R01009, EC 2.4.1.83). Catalysed by dolichol-phosphate mannosyltransferase: NY08_1357.
* D-Ribose <=> D-Ribose 5-phosphate. ATP + D-Ribose <=> ADP + D-Ribose 5-phosphate (R01051, EC 2.7.1.15). Catalysed by ribokinase: NY08_423.
* O-Acetyl-L-homoserine <=> L-Homocysteine. O-Acetyl-L-homoserine + Hydrogen sulfide <=> L-Homocysteine + Acetate (R01287, EC 2.5.1.49). Catalysed by O-acetylhomoserine (thiol)-lyase: NY08_1798.
* 5-Methylcytosine <=> Thymine. 5-Methylcytosine + H2O <=> Thymine + Ammonia (R01411, EC 3.5.4.1). Catalysed by cytosine/creatinine deaminase: NY08_81.
* Cob(I)alamin <=> Cobamide coenzyme. ATP + Cob(I)alamin <=> Triphosphate + Cobamide coenzyme (R01492, EC 2.5.1.17). Catalysed by cob(I)alamin adenosyltransferase: NY08_265; cob(I)alamin adenosyltransferase: NY08_1402.
* Deoxycytidine <=> dCMP. dCMP + H2O <=> Deoxycytidine + Orthophosphate (R01664, EC 3.1.3.5). Catalysed by 5'-nucleotidase: NY08_4521; 5'/3'-nucleotidase: NY08_4335.
* Pyridoxal <=> Pyridoxamine. Pyridoxamine + H2O + Oxygen <=> Pyridoxal + Ammonia + Hydrogen peroxide (R01710, EC 1.4.3.5). Catalysed by pyridoxamine 5'-phosphate oxidase: NY08_2543.
* Pyridoxal <=> Pyridoxine. Pyridoxine + Oxygen <=> Pyridoxal + Hydrogen peroxide (R01711, EC 1.4.3.5). Catalysed by pyridoxamine 5'-phosphate oxidase: NY08_2543.
* (R)-S-Lactoylglutathione <=> (R)-Lactate. (R)-S-Lactoylglutathione + H2O <=> Glutathione + (R)-Lactate (R01736, EC 3.1.2.6). Catalysed by hydroxyacylglutathione hydrolase: NY08_1163, NY08_2939.
* O-Acetyl-L-homoserine <=> L-Homoserine. Acetyl-CoA + L-Homoserine <=> CoA + O-Acetyl-L-homoserine (R01776, EC 2.3.1.31). Catalysed by homoserine O-acetyltransferase/O-succinyltransferase: NY08_1799.
* Quinate <=> 3-Dehydroquinate. Quinate + NAD+ <=> 3-Dehydroquinate + NADH + H+ (R01872, EC 1.1.1.24). Catalysed by quinate/shikimate dehydrogenase (NAD+): NY08_388.
* O-Acetyl-L-homoserine <=> L-Homocysteine. O-Acetyl-L-homoserine + Thiosulfate + Thioredoxin + H+ <=> L-Homocysteine + Sulfite + Thioredoxin disulfide + Acetate (R02026). Catalysed by cystathionine gamma-synthase: NY08_1976; O-acetylhomoserine (thiol)-lyase: NY08_1798.
* N-Methylhistamine <=> Methylimidazole acetaldehyde. N-Methylhistamine + H2O + Oxygen <=> Methylimidazole acetaldehyde + Ammonia + Hydrogen peroxide (R04674, EC 1.4.3.4). Catalysed by monoamine oxidase: NY08_4009.
* Methylimidazole acetaldehyde <=> Methylimidazoleacetic acid. Methylimidazole acetaldehyde + NAD+ + H2O <=> Methylimidazoleacetic acid + NADH + H+ (R04996, EC 1.2.1.5). Catalysed by aldehyde dehydrogenase (NAD(P)+): NY08_3164.
* Mannitol <=> D-Mannitol 1-phosphate. D-Mannitol 1-phosphate + H2O <=> Mannitol + Orthophosphate (R02167, EC 3.1.3.22). Catalysed by mannitol-1-/sugar-/sorbitol-6-phosphatase: NY08_87.
* (S)-Lactaldehyde <=> Methylglyoxal. (S)-Lactaldehyde + NAD+ <=> Methylglyoxal + NADH + H+ (R10715, EC 1.1.1.6). Catalysed by glycerol dehydrogenase: NY08_880.
* Nicotinamide-beta-riboside <=> Nicotinamide. Nicotinamide-beta-riboside + Orthophosphate <=> Nicotinamide + alpha-D-Ribose 1-phosphate (R02294, EC 2.4.2.1). Catalysed by purine-nucleoside phosphorylase: NY08_1755.
* Nicotinamide-beta-riboside <=> Nicotinamide D-ribonucleotide. Nicotinamide D-ribonucleotide + H2O <=> Nicotinamide-beta-riboside + Orthophosphate (R02323, EC 3.1.3.5). Catalysed by 5'-nucleotidase: NY08_4521; 5'/3'-nucleotidase: NY08_4335.
* Nicotinamide D-ribonucleotide <=> NAD+. NAD+ + H2O <=> AMP + Nicotinamide D-ribonucleotide (R00103, EC 3.6.1.22, 3.6.1.9). Catalysed by NAD+ diphosphatase: NY08_1615; nucleoside triphosphate diphosphatase: NY08_2315.
* Nicotinamide D-ribonucleotide <=> NAD+. ATP + Nicotinamide D-ribonucleotide <=> Diphosphate + NAD+ (R00137, EC 2.7.7.18). Catalysed by nicotinate-nucleotide adenylyltransferase: NY08_437.
* 2,4-Diketo-3-deoxy-L-fuconate <=> (S)-Lactate. 2,4-Diketo-3-deoxy-L-fuconate + H2O <=> (S)-Lactate + Pyruvate (R10691, EC 3.7.1.26). Catalysed by 2,4-didehydro-3-deoxy-L-rhamnonate hydrolase: NY08_2250.
* Deoxycytidine <=> Deoxyuridine. Deoxycytidine + H2O <=> Deoxyuridine + Ammonia (R02485, EC 3.5.4.5). Catalysed by cytidine deaminase: NY08_1772.
* Deoxyuridine <=> dUMP. dUMP + H2O <=> Deoxyuridine + Orthophosphate (R02102, EC 3.1.3.5). Catalysed by 5'-nucleotidase: NY08_4521; 5'/3'-nucleotidase: NY08_4335.
* Deoxyuridine <=> Uracil. Deoxyuridine + Orthophosphate <=> Uracil + 2-Deoxy-D-ribose 1-phosphate (R02484, EC 2.4.2.4, 2.4.2.1). Catalysed by thymidine phosphorylase: NY08_1771; purine-nucleoside phosphorylase: NY08_1755.
* (R)-S-Lactoylglutathione <=> Methylglyoxal. (R)-S-Lactoylglutathione <=> Glutathione + Methylglyoxal (R02530, EC 4.4.1.5). Catalysed by lactoylglutathione lyase: NY08_4868.
* beta-D-Fructose 6-phosphate <=> alpha-D-Glucose 6-phosphate. alpha-D-Glucose 6-phosphate <=> beta-D-Fructose 6-phosphate (R02740, EC 5.3.1.9). Catalysed by glucose-6-phosphate isomerase: NY08_2430.
* 2-Deoxy-D-ribose 5-phosphate <=> D-Glyceraldehyde 3-phosphate. 2-Deoxy-D-ribose 5-phosphate <=> D-Glyceraldehyde 3-phosphate + Acetaldehyde (R01066, EC 4.1.2.4). Catalysed by deoxyribose-phosphate aldolase: NY08_4696.
* 2-Deoxy-D-ribose 5-phosphate <=> Deoxyribose. 2-Deoxy-D-ribose 5-phosphate + ADP <=> Deoxyribose + ATP (R02750, EC 2.7.1.15). Catalysed by ribokinase: NY08_423.
* 3-Oxoacyl-[acyl-carrier protein] <=> (3R)-3-Hydroxyacyl-[acyl-carrier protein]. (3R)-3-Hydroxyacyl-[acyl-carrier protein] + NADP+ <=> 3-Oxoacyl-[acyl-carrier protein] + NADPH + H+ (R02767, EC 1.1.1.100). Catalysed by 3-oxoacyl-[acyl-carrier protein] reductase: NY08_1358, NY08_1805, NY08_3189, NY08_3264, NY08_3318, NY08_3446.
* (3R)-3-Hydroxyacyl-[acyl-carrier protein] <=> trans-2,3-Dehydroacyl-[acyl-carrier protein]. (3R)-3-Hydroxyacyl-[acyl-carrier protein] <=> trans-2,3-Dehydroacyl-[acyl-carrier protein] + H2O (R10208, EC 4.2.1.59). Catalysed by 3-hydroxyacyl-[acyl-carrier-protein] dehydratase: NY08_3262, NY08_3263.
* UDP-N-acetylmuramoyl-L-alanine <=> UDP-N-acetylmuramoyl-L-alanyl-D-glutamate. ATP + UDP-N-acetylmuramoyl-L-alanine + D-Glutamate <=> ADP + Orthophosphate + UDP-N-acetylmuramoyl-L-alanyl-D-glutamate (R02783, EC 6.3.2.9). Catalysed by UDP-N-acetylmuramoylalanine--D-glutamate ligase: NY08_702.
* UDP-N-acetylmuramoyl-L-alanyl-gamma-D-glutamyl-L-lysine <=> UDPMurNAc(oyl-L-Ala-D-gamma-Glu-L-Lys-D-Ala-D-Ala). ATP + UDP-N-acetylmuramoyl-L-alanyl-gamma-D-glutamyl-L-lysine + D-Alanyl-D-alanine <=> ADP + Orthophosphate + UDPMurNAc(oyl-L-Ala-D-gamma-Glu-L-Lys-D-Ala-D-Ala) (R04573, EC 6.3.2.10). Catalysed by UDP-N-acetylmuramoyl-tripeptide--D-alanyl-D-alanine ligase: NY08_700.
* UDPMurNAc(oyl-L-Ala-D-gamma-Glu-L-Lys-D-Ala-D-Ala) <=> MurAc(oyl-L-Ala-D-gamma-Glu-L-Lys-D-Ala-D-Ala)-diphospho-undecaprenol. UDPMurNAc(oyl-L-Ala-D-gamma-Glu-L-Lys-D-Ala-D-Ala) + di-trans,poly-cis-Undecaprenyl phosphate <=> UMP + MurAc(oyl-L-Ala-D-gamma-Glu-L-Lys-D-Ala-D-Ala)-diphospho-undecaprenol (R05629, EC 2.7.8.13). Catalysed by phospho-N-acetylmuramoyl-pentapeptide-transferase: NY08_3751, NY08_701.
* MurAc(oyl-L-Ala-D-gamma-Glu-L-Lys-D-Ala-D-Ala)-diphospho-undecaprenol <=> Undecaprenyl-diphospho-N-acetylmuramoyl-(N-acetylglucosamine)-L-alanyl-gamma-D-glutamyl-L-lysyl-D-alanyl-D-alanine. MurAc(oyl-L-Ala-D-gamma-Glu-L-Lys-D-Ala-D-Ala)-diphospho-undecaprenol + UDP-N-acetyl-alpha-D-glucosamine <=> Undecaprenyl-diphospho-N-acetylmuramoyl-(N-acetylglucosamine)-L-alanyl-gamma-D-glutamyl-L-lysyl-D-alanyl-D-alanine + UDP (R05662, EC 2.4.1.227). Catalysed by UDP-N-acetylglucosamine--N-acetylmuramyl-(pentapeptide) pyrophosphoryl-undecaprenol N-acetylglucosamine transferase: NY08_704.
* Undecaprenyl-diphospho-N-acetylmuramoyl-(N-acetylglucosamine)-L-alanyl-gamma-D-glutamyl-L-lysyl-D-alanyl-D-alanine <=> Undecaprenyl-diphospho-N-acetylmuramoyl-(N-acetylglucosamine)-L-alanyl-D-isoglutaminyl-L-lysyl-D-alanyl-D-alanine. ATP + Undecaprenyl-diphospho-N-acetylmuramoyl-(N-acetylglucosamine)-L-alanyl-gamma-D-glutamyl-L-lysyl-D-alanyl-D-alanine + Ammonia <=> ADP + Orthophosphate + Undecaprenyl-diphospho-N-acetylmuramoyl-(N-acetylglucosamine)-L-alanyl-D-isoglutaminyl-L-lysyl-D-alanyl-D-alanine (R05030, EC 6.3.5.13). Catalysed by lipid II isoglutaminyl synthase (glutamine-hydrolysing): NY08_4203; lipid II isoglutaminyl synthase (glutamine-hydrolysing): NY08_4204.
* XTP <=> Xanthosine 5'-phosphate. XTP + H2O <=> Xanthosine 5'-phosphate + Diphosphate (R02720, EC 3.6.1.66). Catalysed by XTP/dITP diphosphohydrolase: NY08_293.
* 5-Hydroxyindoleacetaldehyde <=> Serotonin. Serotonin + H2O + Oxygen <=> 5-Hydroxyindoleacetaldehyde + Ammonia + Hydrogen peroxide (R02908, EC 1.4.3.4). Catalysed by monoamine oxidase: NY08_4009.
* Pantetheine <=> Pantetheine 4'-phosphate. ATP + Pantetheine <=> ADP + Pantetheine 4'-phosphate (R02971, EC 2.7.1.33). Catalysed by type I pantothenate kinase: NY08_4950; type III pantothenate kinase: NY08_4413.
* UDP-N-acetylmuramoyl-L-alanine <=> UDP-N-acetylmuramate. ATP + UDP-N-acetylmuramate + L-Alanine <=> ADP + Orthophosphate + UDP-N-acetylmuramoyl-L-alanine (R03193, EC 6.3.2.8). Catalysed by UDP-N-acetylmuramate--alanine ligase: NY08_705.
* O-Acetyl-L-homoserine <=> L-Cystathionine. O-Acetyl-L-homoserine + L-Cysteine <=> L-Cystathionine + Acetate (R03217, EC 2.5.1.48). Catalysed by cystathionine gamma-synthase: NY08_1976.
* 2-Carboxy-2,5-dihydro-5-oxofuran-2-acetate <=> 3-Carboxy-cis,cis-muconate (R03307, EC 5.5.1.2). Catalysed by 3-carboxy-cis,cis-muconate cycloisomerase: NY08_393.
* 3-Carboxy-cis,cis-muconate <=> 3,4-Dihydroxybenzoate. 3,4-Dihydroxybenzoate + Oxygen <=> 3-Carboxy-cis,cis-muconate (R01631, EC 1.13.11.3). Catalysed by protocatechuate 3,4-dioxygenase, alpha subunit: NY08_394; protocatechuate 3,4-dioxygenase, beta subunit: NY08_395.
* 2-Carboxy-2,5-dihydro-5-oxofuran-2-acetate <=> 2-Oxo-2,3-dihydrofuran-5-acetate. 2-Carboxy-2,5-dihydro-5-oxofuran-2-acetate <=> 2-Oxo-2,3-dihydrofuran-5-acetate + CO2 (R03470, EC 4.1.1.44). Catalysed by 4-carboxymuconolactone decarboxylase: NY08_883; 3-oxoadipate enol-lactonase / 4-carboxymuconolactone decarboxylase: NY08_392.
* 3'-AMP <=> Adenosine. 3'-AMP + H2O <=> Adenosine + Orthophosphate (R01562, EC 3.1.3.6). Catalysed by 5'/3'-nucleotidase: NY08_4335.
* 3'-UMP <=> Uridine. 3'-UMP + H2O <=> Uridine + Orthophosphate (R01877, EC 3.1.3.6). Catalysed by 5'/3'-nucleotidase: NY08_4335.
* Cyanate <=> Carbamate. Cyanate + H+ + HCO3- <=> CO2 + Carbamate (R03546, EC 4.2.1.104). Catalysed by cyanate lyase: NY08_2834.
* Carbamate <=> Carbamoyl phosphate. ATP + Carbamate <=> ADP + Carbamoyl phosphate (R01395, EC 6.3.5.5). Catalysed by carbamoyl-phosphate synthase large subunit: NY08_1131; carbamoyl-phosphate synthase small subunit: NY08_1132.
* D-Allose 6-phosphate <=> D-Allulose 6-phosphate (R09030, EC 5.3.1.6). Catalysed by ribose 5-phosphate isomerase B: NY08_376.
* L-Selenocysteine <=> L-Alanine + Hydrogen selenide. L-Selenocysteine + Reduced acceptor <=> Hydrogen selenide + L-Alanine + Acceptor (R03599, EC 4.4.1.16). Catalysed by cysteine desulfurase / selenocysteine lyase: NY08_1082.
* Aminoacetone <=> Methylglyoxal. Aminoacetone + H2O + Oxygen <=> Methylglyoxal + Ammonia + Hydrogen peroxide (R02529, EC 1.4.3.21, 1.4.3.4). Catalysed by monoamine oxidase: NY08_4009; primary-amine oxidase: NY08_107, NY08_4048, NY08_4668.
* Phylloquinone <=> Phylloquinol. Phylloquinone + NADH + H+ <=> Phylloquinol + NAD+ (R03816, EC 1.6.5.2). Catalysed by NAD(P)H dehydrogenase (quinone): NY08_2804; NAD(P)H dehydrogenase (quinone): NY08_4147; NAD(P)H dehydrogenase (quinone): NY08_2725.
* Glutaminyl-tRNA <=> L-Glutamyl-tRNA(Gln). Glutaminyl-tRNA + L-Glutamate + Orthophosphate + ADP <=> L-Glutamyl-tRNA(Gln) + L-Glutamine + ATP + H2O (R03905, EC 6.3.5.7). Catalysed by aspartyl-tRNA(Asn)/glutamyl-tRNA(Gln) amidotransferase subunit A: NY08_1521, NY08_65; aspartyl-tRNA(Asn)/glutamyl-tRNA(Gln) amidotransferase subunit B: NY08_1509; aspartyl-tRNA(Asn)/glutamyl-tRNA(Gln) amidotransferase subunit C: NY08_1522.
* 3'-CMP <=> Cytidine. 3'-CMP + H2O <=> Cytidine + Orthophosphate (R02370, EC 3.1.3.6). Catalysed by 5'/3'-nucleotidase: NY08_4335.
* 3-Hydroxyisovaleryl-CoA <=> 3-Methylcrotonyl-CoA. 3-Hydroxyisovaleryl-CoA <=> 3-Methylcrotonyl-CoA + H2O (R04137, EC 4.2.1.17). Catalysed by enoyl-CoA hydratase: NY08_1542, NY08_234; 3-hydroxyacyl-CoA dehydrogenase / enoyl-CoA hydratase / 3-hydroxybutyryl-CoA epimerase: NY08_2153, NY08_4016, NY08_4178.
* alpha-D-Galactosyl-(1->4)-beta-D-galactosyl-(1->4)-beta-D-glucosyl-(1<->1)-ceramide <=> Lactosylceramide. alpha-D-Galactosyl-(1->4)-beta-D-galactosyl-(1->4)-beta-D-glucosyl-(1<->1)-ceramide + H2O <=> D-Galactose + Lactosylceramide (R03618, EC 3.2.1.22). Catalysed by alpha-galactosidase: NY08_3795.
* (2S,3S)-3-Hydroxy-2-methylbutanoyl-CoA <=> 2-Methylacetoacetyl-CoA. (2S,3S)-3-Hydroxy-2-methylbutanoyl-CoA + NAD+ <=> 2-Methylacetoacetyl-CoA + NADH + H+ (R04203, EC 1.1.1.35). Catalysed by 3-hydroxyacyl-CoA dehydrogenase: NY08_2071; 3-hydroxyacyl-CoA dehydrogenase / enoyl-CoA hydratase / 3-hydroxybutyryl-CoA epimerase: NY08_2153, NY08_4016, NY08_4178.
* (2S,3S)-3-Hydroxy-2-methylbutanoyl-CoA <=> 2-Methylbut-2-enoyl-CoA. (2S,3S)-3-Hydroxy-2-methylbutanoyl-CoA <=> 2-Methylbut-2-enoyl-CoA + H2O (R04204, EC 4.2.1.17). Catalysed by enoyl-CoA hydratase: NY08_1542, NY08_234; 3-hydroxyacyl-CoA dehydrogenase / enoyl-CoA hydratase / 3-hydroxybutyryl-CoA epimerase: NY08_2153, NY08_4016, NY08_4178.
* 2-Methylbut-2-enoyl-CoA <=> (S)-2-Methylbutanoyl-CoA. (S)-2-Methylbutanoyl-CoA + Acceptor <=> 2-Methylbut-2-enoyl-CoA + Reduced acceptor (R03172, EC 1.3.8.5, 1.3.8.7). Catalysed by acyl-CoA dehydrogenase: NY08_1390, NY08_1596, NY08_2081, NY08_2143, NY08_2886, NY08_4018, NY08_4214, NY08_4349, NY08_4916; short-chain 2-methylacyl-CoA dehydrogenase: NY08_3989.
* 3-(3-Hydroxyphenyl)propanoic acid <=> 3-(2,3-Dihydroxyphenyl)propanoate. 3-(3-Hydroxyphenyl)propanoic acid + Oxygen + NADH + H+ <=> 3-(2,3-Dihydroxyphenyl)propanoate + H2O + NAD+ (R06786, EC 1.14.13.127). Catalysed by 3-(3-hydroxy-phenyl)propionate hydroxylase: NY08_3999, NY08_4323.
* Phenylpropanoate <=> cis-3-(Carboxy-ethyl)-3,5-cyclo-hexadiene-1,2-diol. Phenylpropanoate + Oxygen + NADH + H+ <=> cis-3-(Carboxy-ethyl)-3,5-cyclo-hexadiene-1,2-diol + NAD+ (R06782, EC 1.14.12.19). Catalysed by 3-phenylpropionate/trans-cinnamate dioxygenase ferredoxin reductase component: NY08_167, NY08_2962, NY08_3113; 3-phenylpropionate/trans-cinnamate dioxygenase ferredoxin component: NY08_3777.
* 5-Hydroxykynurenamine <=> 4,6-Dihydroxyquinoline. 5-Hydroxykynurenamine + H2O + Oxygen <=> 4,6-Dihydroxyquinoline + Ammonia + Hydrogen peroxide + H2O (R04908, EC 1.4.3.4). Catalysed by monoamine oxidase: NY08_4009.
* L-Selenocysteine <=> L-Selenocystathionine. O-Phosphorylhomoserine + L-Selenocysteine <=> L-Selenocystathionine + Orthophosphate (R04944, EC 2.5.1.48). Catalysed by cystathionine gamma-synthase: NY08_1976.
* Selenohomocysteine <=> L-Selenomethionine. Selenohomocysteine + 5-Methyltetrahydropteroyltri-L-glutamate <=> L-Selenomethionine + Tetrahydropteroyltri-L-glutamate (R09365, EC 2.1.1.13, 2.1.1.14). Catalysed by 5-methyltetrahydrofolate--homocysteine methyltransferase: NY08_1021; 5-methyltetrahydropteroyltriglutamate--homocysteine methyltransferase: NY08_2584.
* L-Selenomethionine <=> Selenomethionyl-tRNA(Met). ATP + L-Selenomethionine + tRNA(Met) <=> AMP + Diphosphate + Selenomethionyl-tRNA(Met) (R04773, EC 6.1.1.10). Catalysed by methionyl-tRNA synthetase: NY08_2352.
* L-Selenocysteine <=> L-Selenocystathionine. O-Succinyl-L-homoserine + L-Selenocysteine <=> L-Selenocystathionine + Succinate (R04946, EC 2.5.1.48). Catalysed by cystathionine gamma-synthase: NY08_1976.
* Guanosine 3'-phosphate <=> Guanosine. Guanosine 3'-phosphate + H2O <=> Guanosine + Orthophosphate (R02148, EC 3.1.3.6). Catalysed by 5'/3'-nucleotidase: NY08_4335.
* trans-3-Chloroallyl aldehyde <=> trans-3-Chloro-2-propene-1-ol. trans-3-Chloro-2-propene-1-ol + NAD+ <=> trans-3-Chloroallyl aldehyde + NADH + H+ (R05233, EC 1.1.1.1). Catalysed by alcohol dehydrogenase, propanol-preferring: NY08_2140, NY08_2946.
* cis-3-Chloroallyl aldehyde <=> cis-3-Chloro-2-propene-1-ol. cis-3-Chloro-2-propene-1-ol + NAD+ <=> cis-3-Chloroallyl aldehyde + NADH + H+ (R05234, EC 1.1.1.1). Catalysed by alcohol dehydrogenase, propanol-preferring: NY08_2140, NY08_2946.
* Chloroacetic acid <=> Glycolate. Chloroacetic acid + H2O <=> Glycolate + Hydrochloric acid (R05287, EC 3.8.1.2). Catalysed by 2-haloacid dehalogenase: NY08_1717, NY08_3746, NY08_4144.
* Adipyl-CoA <=> 5-Carboxy-2-pentenoyl-CoA. Adipyl-CoA + FAD <=> 5-Carboxy-2-pentenoyl-CoA + FADH2 (R06943, EC 1.3.99.-). Catalysed by acyl-CoA dehydrogenase: NY08_2817.
* 2-Chloromaleylacetate <=> 2-Maleylacetate. 2-Chloromaleylacetate + NADH <=> 2-Maleylacetate + NAD+ + Cl- (R05355, EC 1.3.1.32). Catalysed by maleylacetate reductase: NY08_16, NY08_5249.
* cis-2-Chloro-4-carboxymethylenebut-2-en-1,4-olide <=> 2-Chloromaleylacetate. cis-2-Chloro-4-carboxymethylenebut-2-en-1,4-olide + H2O <=> 2-Chloromaleylacetate (R05511, EC 3.1.1.45). Catalysed by carboxymethylenebutenolidase: NY08_2218, NY08_3432, NY08_3958.
* 4-Chlorophenol <=> 4-Chlorocatechol. 4-Chlorophenol + Oxygen + NADPH + H+ <=> 4-Chlorocatechol + NADP+ + H2O (R05441, EC 1.14.13.20). Catalysed by 2,4-dichlorophenol 6-monooxygenase: NY08_3120.
* D-Galactarate <=> 5-Dehydro-4-deoxy-D-glucarate. D-Galactarate <=> 5-Dehydro-4-deoxy-D-glucarate + H2O (R05608, EC 4.2.1.42). Catalysed by L-talarate/galactarate dehydratase: NY08_3282.
* Cobalt-precorrin 3 <=> Cobalt-precorrin 4. Cobalt-precorrin 3 + S-Adenosyl-L-methionine <=> Cobalt-precorrin 4 + S-Adenosyl-L-homocysteine (R05809, EC 2.1.1.131). Catalysed by precorrin-2 C20-methyltransferase / precorrin-3B C17-methyltransferase: NY08_992.
* L-Allothreonine <=> Glycine. L-Allothreonine <=> Glycine + Acetaldehyde (R06171, EC 4.1.2.48). Catalysed by threonine aldolase: NY08_2693.
* 4'-Hydroxyacetophenone <=> 4-Hydroxyphenyl acetate. 4'-Hydroxyacetophenone + NADPH + H+ + Oxygen <=> 4-Hydroxyphenyl acetate + NADP+ + H2O (R06892, EC 1.14.13.84). Catalysed by 4-hydroxyacetophenone monooxygenase: NY08_34.
* 4-Fluoromuconolactone <=> 2-Maleylacetate. 4-Fluoromuconolactone + H2O <=> 2-Maleylacetate + Hydrofluoric acid (R08121, EC 3.1.1.45). Catalysed by carboxymethylenebutenolidase: NY08_2218, NY08_3432, NY08_3958.
* Biotin sulfoxide <=> Biotin. Biotin sulfoxide + NADPH + H+ <=> Biotin + NADP+ + H2O (R10127, EC 1.-.-.-). Catalysed by biotin/methionine sulfoxide reductase: NY08_1197.
* Nitroalkane <=> Nitrite. Nitroalkane + H2O + Oxygen <=> Aldehyde + Nitrite + Hydrogen peroxide (R10388, EC 1.7.3.1). Catalysed by nitroalkane oxidase: NY08_1957.
* Nitroalkane <=> Nitrite. Nitroalkane + H2O + Oxygen <=> Ketone + Nitrite + Hydrogen peroxide (R10389, EC 1.7.3.1). Catalysed by nitroalkane oxidase: NY08_1957.
* Propan-2-ol <=> Acetone. Propan-2-ol + NAD+ <=> Acetone + NADH + H+ (R10703, EC 1.1.1.-). Catalysed by alcohol dehydrogenase: NY08_3360; NAD+-dependent secondary alcohol dehydrogenase Adh1: NY08_4608.
* Propane-1,2-diol <=> Hydroxyacetone. Propane-1,2-diol + NAD+ <=> Hydroxyacetone + NADH + H+ (R10717, EC 1.1.1.6). Catalysed by glycerol dehydrogenase: NY08_880.
* (S)-2-Aminobutanoate <=> 2-Oxobutanoate. (S)-2-Aminobutanoate + 2-Oxoglutarate <=> 2-Oxobutanoate + L-Glutamate (R10991, EC 2.6.1.42). Catalysed by branched-chain amino acid aminotransferase: NY08_3825, NY08_640.
* (S)-2-Aminobutanoate <=> gamma-L-Glutamyl-L-2-aminobutyrate. ATP + L-Glutamate + (S)-2-Aminobutanoate <=> ADP + Orthophosphate + gamma-L-Glutamyl-L-2-aminobutyrate (R10993, EC 6.3.2.2). Catalysed by glutamate---cysteine ligase: NY08_2333.
* Triacylated phosphatidyl-myo-inositol tetramannoside <=> Triacylated phosphatidyl-myo-inositol pentamannoside. beta-D-Mannosylphosphodecaprenol + Triacylated phosphatidyl-myo-inositol tetramannoside <=> Decaprenol phosphate + Triacylated phosphatidyl-myo-inositol pentamannoside (R11997, EC 2.4.1.-). Catalysed by alpha-1,2-mannosyltransferase: NY08_5007.
* Bilirubin <=> Biliverdin. Bilirubin + Oxidised coenzyme F420-(gamma-Glu)n <=> Biliverdin + Reduced coenzyme F420-(gamma-Glu)n (R12481, EC 1.3.98.-). Catalysed by F420H(2)-dependent biliverdin reductase: NY08_996.
* 2-Aminoethylphosphonate <=> Phosphonoacetaldehyde. 2-Aminoethylphosphonate + Oxygen + H2O <=> Phosphonoacetaldehyde + Ammonia + Hydrogen peroxide (R13389, EC 1.5.3.27). Catalysed by 2-(methylaminoethyl)phosphonate oxidase: NY08_2784.
* Triuret <=> 1-Carboxybiuret. Triuret + H2O <=> 1-Carboxybiuret + Ammonia (R13636, EC 3.5.2.-). Catalysed by triuret hydrolase: NY08_902.
* Acyl-[acyl-carrier protein] + Malonyl-[acyl-carrier protein] <=> 3-Oxoacyl-[acyl-carrier protein] + CO2 + Acyl-carrier protein (R02768, EC 2.3.1.179). Catalysed by 3-oxoacyl-[acyl-carrier-protein] synthase II: NY08_2085, NY08_3257, NY08_3258, NY08_3259, NY08_3260.

[Other genes on the map]
* NY08_256: ATP synthase F0 sector subunit a [K02108]
* NY08_258: ATP synthase F0 sector subunit b [K02109]
* NY08_257: ATP synthase F0 sector subunit c [K02110]
* NY08_260: ATP synthase alpha chain [K02111; EC 7.1.2.2, 7.2.2.1]
* NY08_262: ATP synthase beta chain [K02112; EC 7.1.2.2, 7.2.2.1]
* NY08_259: ATP synthase delta chain [K02113]
* NY08_263: ATP synthase epsilon chain [K02114]
* NY08_261: ATP synthase gamma chain [K02115]
* NY08_1549: Cytochrome c oxidase polypeptide I [K02274; EC 7.1.1.9]
* NY08_650: Cytochrome c oxidase polypeptide II [K02275; EC 7.1.1.9]
* NY08_656: Cytochrome c oxidase polypeptide III [K02276; EC 7.1.1.9]
* NY08_223: Glucosamine-6-phosphate deaminase [K02564; EC 3.5.99.6]
* NY08_4372: Copper binding protein, plastocyanin/azurin [K02638]
* NY08_698: Cell division protein FtsI [K03587; EC 3.4.16.4]
* NY08_2924: NADH dehydrogenase [K03885; EC 1.6.5.9]
* NY08_4359: NADH dehydrogenase [K03885; EC 1.6.5.9]
* NY08_4880: NADH dehydrogenase [K03885; EC 1.6.5.9]
* NY08_951: NADH dehydrogenase [K03885; EC 1.6.5.9]
* NY08_655: ubiquinol cytochrome C oxidoreductase, cytochrome C1 subunit [K03889; EC 7.1.1.8]
* NY08_654: Ubiquinol-cytochrome C reductase iron-sulfur subunit [K03890; EC 7.1.1.8]
* NY08_653: Ubiquinol-cytochrome c reductase, cytochrome B subunit [K03891; EC 7.1.1.8]
* NY08_3699: Cell division protein FtsI [K05364]
* NY08_1786: D-alanyl-D-alanine carboxypeptidase [K07258; EC 3.4.16.4]
* NY08_4398: D-alanyl-D-alanine carboxypeptidase [K07259; EC 3.4.16.4, 3.4.21.-]
* NY08_2675: peptide monooxygenase [K10531; EC 1.14.13.195, 1.14.13.196]
* NY08_3924: Arabinofuranosyltransferase AftA [K13686; EC 2.4.2.46]
* NY08_3909: hypothetical protein [K13687; EC 2.4.2.-]
* NY08_1658: linoleoyl-coa desaturase (delta-desaturase) [K22769; EC 1.14.19.-]
* NY08_1659: linoleoyl-coa desaturase (delta-desaturase) [K22769; EC 1.14.19.-]
* NY08_2742: linoleoyl-coa desaturase (delta-desaturase) [K22769; EC 1.14.19.-]
* NY08_350: linoleoyl-coa desaturase (delta-desaturase) [K22769; EC 1.14.19.-]
* NY08_1660: Flavodoxin reductases (ferredoxin-NADPH reductases) family 1 [K22770]
* NY08_2743: Flavodoxin reductases (ferredoxin-NADPH reductases) [K22770]
* NY08_349: Flavodoxin reductases (ferredoxin-NADPH reductases) family 1 [K22770]
* NY08_651: cytochrome c oxidase polypeptide 4 [K27109; EC 7.1.1.9]
* NY08_1690: Cell envelope-associated transcriptional attenuator LytR-CpsA-Psr, subfamily A1 [K27775]

[Modules complete in this genome]
* Valine/isoleucine biosynthesis, pyruvate => valine / 2-oxobutanoate => isoleucine (M00019)
* Serine biosynthesis, glycerate-3P => serine (M00020)
* Cysteine biosynthesis, serine => cysteine (M00021)
* Shikimate pathway, phosphoenolpyruvate + erythrose-4P => chorismate (M00022)
* GABA (gamma-Aminobutyrate) shunt (M00027)
* Tetrahydrofolate biosynthesis, GTP => THF (M00126)
* C10-C20 isoprenoid biosynthesis, bacteria (M00364)
* C10-C20 isoprenoid biosynthesis, archaea (M00365)
* Histidine biosynthesis, PRPP => histidine (M00026)
* Ornithine biosynthesis, glutamate => ornithine (M00028)
* Methionine degradation (M00035)
* De novo purine biosynthesis, PRPP + glutamine => IMP (M00048)
* Adenine ribonucleotide biosynthesis, IMP => ADP,ATP (M00049)
* Guanine ribonucleotide biosynthesis, IMP => GDP,GTP (M00050)
* Pyrimidine ribonucleotide biosynthesis, UMP => UDP/UTP,CDP/CTP (M00052)
* Deoxyribonucleotide biosynthesis, ADP/GDP/CDP/UDP => dATP/dGTP/dCTP/dUTP (M00053)
* beta-Oxidation, acyl-CoA synthesis (M00086)
* NADH:quinone oxidoreductase, prokaryotes (M00144)
* Succinate dehydrogenase, prokaryotes (M00149)
* Citrate cycle, first carbon oxidation, oxaloacetate => 2-oxoglutarate (M00010)
* Citrate cycle, second carbon oxidation, 2-oxoglutarate => oxaloacetate (M00011)
* Glyoxylate cycle (M00012)
* Glycolysis, core module involving three-carbon compounds (M00002)
* Gluconeogenesis, oxaloacetate => fructose-6P (M00003)
* Pentose phosphate pathway (Pentose phosphate cycle) (M00004)
* PRPP biosynthesis, ribose-5P => PRPP (M00005)
* Pentose phosphate pathway, oxidative phase, glucose-6P => ribulose-5P (M00006)
* Glycolysis (Embden-Meyerhof pathway), glucose => pyruvate (M00001)
* NAD biosynthesis, aspartate => quinolinate => NAD (M00115)
* Pantothenate biosynthesis, valine/L-aspartate => pantothenate (M00119)
* Pentose phosphate pathway, non-oxidative phase, fructose-6P => ribose-5P (M00007)
* Entner-Doudoroff pathway, glucose-6P => glyceraldehyde-3P + pyruvate (M00008)
* Citrate cycle (TCA cycle, Krebs cycle) (M00009)
* Proline biosynthesis, glutamate => proline (M00015)
* Lysine biosynthesis, succinyl-DAP pathway, aspartate => lysine (M00016)
* Threonine biosynthesis, aspartate => homoserine => threonine (M00018)
* Coenzyme A biosynthesis, pantothenate => CoA (M00120)
* Biotin biosynthesis, pimeloyl-ACP/CoA => biotin (M00123)
* C5 isoprenoid biosynthesis, non-mevalonate pathway (M00096)
* Lycopene biosynthesis, geranylgeranyl-PP => lycopene (M00097)
* Acylglycerol degradation (M00098)
* Propanoyl-CoA metabolism, propanoyl-CoA => succinyl-CoA (M00741)
* Purine degradation, xanthine => urea (M00546)
* Cytochrome bc1 complex respiratory unit (M00151)
* Cytochrome c oxidase, prokaryotes (M00155)
* UDP-Glc biosynthesis, Glc => UDP-Glc (M00549)
* Betaine biosynthesis, choline => betaine (M00555)
* Glycine cleavage system (M00621)
* Galactose degradation, Leloir pathway, galactose => alpha-D-glucose-1P (M00632)
* UDP-Gal biosynthesis, Gal => UDP-Gal (M00554)
* Isoleucine biosynthesis, threonine => 2-oxobutanoate => isoleucine (M00570)
* F-type ATPase, prokaryotes and chloroplasts (M00157)
* Phosphate acetyltransferase-acetate kinase pathway, acetyl-CoA => acetate (M00579)
* Leucine biosynthesis, 2-oxoisovalerate => 2-oxoisocaproate (M00432)
* Fatty acid biosynthesis, initiation (M00082)
* Fatty acid biosynthesis, elongation (M00083)
* CAM (Crassulacean acid metabolism), dark (M00168)
* Pyruvate oxidation, pyruvate => acetyl-CoA (M00307)
* beta-Oxidation (M00087)
* Phosphatidylethanolamine (PE) biosynthesis, PA => PS => PE (M00093)
* Arginine biosynthesis, ornithine => arginine (M00844)
* Siroheme biosynthesis, glutamyl-tRNA => siroheme (M00846)
* dTDP-L-Rha biosynthesis, Glc-1P => dTDP-L-Rha (M00793)
* Glycogen biosynthesis, glucose-1P => glycogen/starch (M00854)
* Lipoic acid biosynthesis, plants and bacteria, octanoyl-ACP => dihydrolipoyl-E2/H (M00881)
* Pyrimidine deoxyribonucleotide biosynthesis, UDP => dTTP (M00938)
* Proline degradation, proline => glutamate (M00970)
* Guanine ribonucleotide degradation, GMP => Urate (M00959)
* Heme biosynthesis, bacteria, glutamyl-tRNA => coproporphyrin III => heme (M00926)
* UDP-GlcNAc biosynthesis, prokaryotes, Fru-6P => UDP-GlcNAc (M00909)
* Adenine ribonucleotide degradation, AMP => Urate (M00958)
* Pyridoxal phosphate biosynthesis, R5P + glyceraldehyde-3P + glutamine => pyridoxal-P (M00916)
* Thiamine salvage pathway, HMP/HET => TMP (M00899)
* UDP-MurNAc biosynthesis, Fru-6P => UDP-MurNAc (M00995)
* GDP-L-Fuc biosynthesis, GDP-Man => GDP-L-Fuc (M01016)
* Galactofuranan biosynthesis, decaprenyl phosphate + UDP-GlcNAc (+ dTDP-Rha/UDP-Galf) => GL-5 (M00888)
* UDP-Galf biosynthesis, UDP-Glc => UDP-Galf (M01004)
* Meromycolic acid biosynthesis, initiation and elongation FAS II (KasA) (M00885)
* GDP-Man biosynthesis, Fru-6P => GDP-Man (M01000)

[Related pathways]
* Glycolysis / Gluconeogenesis; Citrate cycle (TCA cycle); Pentose phosphate pathway; Pentose and glucuronate interconversions; Fructose and mannose metabolism; Galactose metabolism; Ascorbate and aldarate metabolism; Fatty acid biosynthesis; Fatty acid elongation; Fatty acid degradation; Ubiquinone and other terpenoid-quinone biosynthesis; Oxidative phosphorylation; Arginine biosynthesis; Purine metabolism; Pyrimidine metabolism; Alanine, aspartate and glutamate metabolism; Glycine, serine and threonine metabolism; Monobactam biosynthesis; Cysteine and methionine metabolism; Valine, leucine and isoleucine degradation; Valine, leucine and isoleucine biosynthesis; Lysine biosynthesis; Lysine degradation; Arginine and proline metabolism; Carbapenem biosynthesis; Histidine metabolism; Tyrosine metabolism; Phenylalanine metabolism; Chlorocyclohexane and chlorobenzene degradation; Benzoate degradation; Fluorobenzoate degradation; Tryptophan metabolism; Phenylalanine, tyrosine and tryptophan biosynthesis; Novobiocin biosynthesis; beta-Alanine metabolism; Taurine and hypotaurine metabolism; Selenocompound metabolism; Cyanoamino acid metabolism; D-Amino acid metabolism; Glutathione metabolism; Starch and sucrose metabolism; Other types of O-glycan biosynthesis; Mannose type O-glycan biosynthesis; Amino sugar and nucleotide sugar metabolism; Streptomycin biosynthesis; Polyketide sugar unit biosynthesis; Acarbose and validamycin biosynthesis; O-Antigen nucleotide sugar biosynthesis; O-Antigen repeat unit biosynthesis; Exopolysaccharide biosynthesis; Peptidoglycan biosynthesis; Teichoic acid biosynthesis; Glycerolipid metabolism; Inositol phosphate metabolism; Glycerophospholipid metabolism; alpha-Linolenic acid metabolism; Sphingolipid metabolism; Pyruvate metabolism; Xylene degradation; Toluene degradation; Chloroalkane and chloroalkene degradation; Naphthalene degradation; Aminobenzoate degradation; Glyoxylate and dicarboxylate metabolism; Nitrotoluene degradation; Propanoate metabolism; Styrene degradation; Butanoate metabolism; C5-Branched dibasic acid metabolism; One carbon pool by folate; Methane metabolism; Carbon fixation by Calvin cycle; Other carbon fixation pathways; Thiamine metabolism; Riboflavin metabolism; Vitamin B6 metabolism; Nicotinate and nicotinamide metabolism; Pantothenate and CoA biosynthesis; Biotin metabolism; Lipoic acid metabolism; Folate biosynthesis; Atrazine degradation; Porphyrin metabolism; Terpenoid backbone biosynthesis; Limonene degradation; Carotenoid biosynthesis; Pinene, camphor and geraniol degradation; Nitrogen metabolism; Sulfur metabolism; Caprolactam degradation; Steroid degradation; Biosynthesis of various antibiotics; Biosynthesis of unsaturated fatty acids; Biosynthesis of siderophore group nonribosomal peptides; Biosynthesis of vancomycin group antibiotics
